Fructose and mannose metabolism - Synechocystis sp. PCC 6803 PCC-N
KEGG pathway sys00051
Organism: Synechocystis sp. PCC 6803 PCC-N (Prokaryotes > Bacteria > Cyanobacteriota > Synechocystis)
Genes are placed on KEGG's reference pathway by orthology. The organism may not use every step.
Class: Metabolism > Carbohydrate metabolism

[GDP-Man biosynthesis, Fru-6P => GDP-Man (module M01000, complete in this genome)]
1) D-Fructose 6-phosphate <=> D-Mannose 6-phosphate. D-Mannose 6-phosphate <=> D-Fructose 6-phosphate (R00772, EC 5.3.1.8). Catalysed by mannose-6-phosphate isomerase: manA (SYNPCCN_0833), rfbM (SYNPCCN_2358).
2) D-Mannose 6-phosphate <=> D-Mannose 1-phosphate (R01818, EC 5.4.2.8). Catalysed by mannose-1-phosphate guanylyltransferase / phosphomannomutase: sll1496 (SYNPCCN_2991).
3) D-Mannose 1-phosphate => GDP-mannose. GTP + D-Mannose 1-phosphate <=> Diphosphate + GDP-mannose (R00885, EC 2.7.7.13). Catalysed by mannose-1-phosphate guanylyltransferase: sll1558 (SYNPCCN_1803); mannose-1-phosphate guanylyltransferase: rfbM (SYNPCCN_1685); mannose-1-phosphate guanylyltransferase / phosphomannomutase: sll1496.

[GDP-L-Fuc biosynthesis, GDP-Man => GDP-L-Fuc (module M01016, complete in this genome)]
1) GDP-mannose => GDP-4-dehydro-6-deoxy-D-mannose. GDP-mannose <=> GDP-4-dehydro-6-deoxy-D-mannose + H2O (R00888, EC 4.2.1.47). Catalysed by GDPmannose 4,6-dehydratase: rfbD (SYNPCCN_0007), yefA (SYNPCCN_0348).
2) GDP-4-dehydro-6-deoxy-D-mannose => GDP-L-fucose. GDP-L-fucose + NADP+ <=> GDP-4-dehydro-6-deoxy-D-mannose + NADPH + H+ (R05692, EC 1.1.1.271). Catalysed by GDP-L-fucose synthase: sll1213 (SYNPCCN_0006).

[Further reactions]
- D-Fructose => D-Fructose 6-phosphate. ATP + D-Fructose <=> ADP + D-Fructose 6-phosphate (R00760, EC 2.7.1.4). Catalysed by fructokinase: cscK (SYNPCCN_0986).
- D-Fructose 6-phosphate => D-Fructose 1,6-bisphosphate. ATP + D-Fructose 6-phosphate <=> ADP + D-Fructose 1,6-bisphosphate (R00756, EC 2.7.1.11). Catalysed by ATP-dependent phosphofructokinase / diphosphate-dependent phosphofructokinase: pfkA (SYNPCCN_0269), pfkA (SYNPCCN_2805).
- D-Fructose 1,6-bisphosphate => D-Fructose 6-phosphate. D-Fructose 1,6-bisphosphate + H2O <=> D-Fructose 6-phosphate + Orthophosphate (R00762, EC 3.1.3.11). Catalysed by fructose-1,6-bisphosphatase I: fbp (SYNPCCN_1843); fructose-1,6-bisphosphatase II / sedoheptulose-1,7-bisphosphatase: glpX (SYNPCCN_1411).
- D-Fructose 6-phosphate <=> D-Fructose 1,6-bisphosphate. Diphosphate + D-Fructose 6-phosphate <=> Orthophosphate + D-Fructose 1,6-bisphosphate (R00764, EC 2.7.1.90). Catalysed by ATP-dependent phosphofructokinase / diphosphate-dependent phosphofructokinase: pfkA.
- D-Fructose 1,6-bisphosphate <=> D-Glyceraldehyde 3-phosphate. D-Fructose 1,6-bisphosphate <=> Glycerone phosphate + D-Glyceraldehyde 3-phosphate (R01068, EC 4.1.2.13). Catalysed by fructose-bisphosphate aldolase, class I: fda (SYNPCCN_1828); fructose-bisphosphate aldolase, class II: fbaA (SYNPCCN_2217).
- D-Glyceraldehyde 3-phosphate <=> Glycerone phosphate (R01015, EC 5.3.1.1). Catalysed by triosephosphate isomerase (TIM): tpi (SYNPCCN_2178).
- D-Fructose 1-phosphate <=> Glycerone phosphate + D-Glyceraldehyde (R02568, EC 4.1.2.13). Catalysed by fructose-bisphosphate aldolase, class I: fda; fructose-bisphosphate aldolase, class II: fbaA.
- D-Allose 6-phosphate <=> D-Allulose 6-phosphate (R09030, EC 5.3.1.6). Catalysed by ribose 5-phosphate isomerase B: rpiB (SYNPCCN_1752).

[Modules complete in this genome]
- GDP-L-Fuc biosynthesis, GDP-Man => GDP-L-Fuc (M01016)
- GDP-Man biosynthesis, Fru-6P => GDP-Man (M01000)
